beta-Alanine metabolism in Arabidopsis thaliana
Subsystem of manualGapfilling (sysbiolux/ISB705MetabolicNetworkModeling), a genome-scale metabolic model of Arabidopsis thaliana. It holds 8 reactions and 13 genes.

- Malonyl-CoA → Acetyl-CoA + CO2_c in the unknownCompartment3. malonyl-CoA decarboxylase family protein, no gene assigned. GENE_LIST:
Gene Name:
Enzyme Name: malonyl-CoA decarboxylase family protein
EC: 4.1.1.9
- L-Aspartate_c → CO2_c + beta-Alanine in the unknownCompartment3. glutamate decarboxylase 2 (GAD 2), no gene assigned. GENE_LIST:
Gene Name:
Enzyme Name: glutamate decarboxylase 2 (GAD 2)
EC: 4.1.1.11
- (R)-Pantoate + ATP_c + beta-Alanine → AMP_c + Pantothenate + Pyrophosphate_c in the unknownCompartment3. pantoate-beta-alanine ligase, encoded by PANC [AT5G48840]. GENE_LIST: AT5G48840
Gene Name:
Enzyme Name: pantoate-beta-alanine ligase
EC: 6.3.2.1
- FAD + Propanoyl-CoA ⇌ FADH2 + Propenoyl-CoA in the unknownCompartment3. acyl-CoA dehydrogenase-related, encoded by IBR3 [AT3G06810]. GENE_LIST: AT3G06810
Gene Name:
Enzyme Name: acyl-CoA dehydrogenase-related
EC: 1.3.99.3
- 3-Hydroxypropionyl-CoA ⇌ H2O_c + Propenoyl-CoA in the unknownCompartment3. enoyl-CoA hydratase/isomerase family protein, encoded by MFP2 [AT3G06860] or ECHIA [AT4G16210] or AT4G16800 or AIM1 [AT4G29010]. GENE_LIST: AT3G06860 AT4G16210 AT4G16800 AT4G29010
Gene Name:
Enzyme Name: enoyl-CoA hydratase/isomerase family protein
EC: 4.2.1.17
- H2O_c + NAD+ + beta-Aminopropion aldehyde → NADH + beta-Alanine in the unknownCompartment3. aldehyde dehydrogenase, mitochondrial (ALDH3), encoded by ALDH2B7 [AT1G23800] or ALDH7B4 [AT1G54100] or ALDH2B4 [AT3G48000] or ALDH3I1 [AT4G34240]. GENE_LIST: AT1G23800 AT1G54100 AT3G48000 AT4G34240
Gene Name:
Enzyme Name: aldehyde dehydrogenase, mitochondrial (ALDH3)
EC: 1.2.1.3
- 1,3-Diaminopropane + H2O_c + Oxygen_c → H2O2 + NH3_c + beta-Aminopropion aldehyde in the unknownCompartment3. copper amine oxidase, putative, encoded by AT2G42490 or AT3G43670 or AO1 [AT4G14940]. GENE_LIST: AT2G42490 AT3G43670 AT4G14940
Gene Name:
Enzyme Name: copper amine oxidase, putative
EC: 1.4.3.21 1.4.3.22
- S-Adenosylmethioninamine + Spermidine ⇌ 5'-Methylthioadenosine + Spermine in the unknownCompartment3. spermidine synthase 1 (SPDSYN1) / putrescine aminopropyltransferase 1, no gene assigned. GENE_LIST:
Gene Name:
Enzyme Name: spermidine synthase 1 (SPDSYN1) / putrescine aminopropyltransferase 1
EC: 2.5.1.22